Atrazine degradation in Ketogulonicigenium vulgare (strain WSH-001)
Subsystem of Path2Models BMID000000142385, a genome-scale metabolic model of Ketogulonicigenium vulgare (strain WSH-001). It holds 1 reaction and 3 genes.
The model assigns no subsystems; reactions are grouped by the KEGG pathway of their KEGG reaction, so a group may be only a fragment of its pathway. Arrows are two-way because the pipeline did not curate directions.

1. Urea amidohydrolase, EC 3.5.1.5
   2 H(+) + urea + H2O <=> CO(2) + 2 NH4(+)  (intracellular)
   Genes: KVU_0403 or KVU_0404 or KVU_0405

Genes: KVU_0403, KVU_0404, KVU_0405